GCA_000026225.1 (dienerlab/2026_strain_course): mevalonate pathway I
Organism: an organism or community that the file does not name
22 reactions and 7 genes.

- CoA + 3-Oxoadipyl-CoA => Acetyl-CoA + Succinyl-CoA in the cytosol. Succinyl-CoA:acetyl-CoA C-acyltransferase (EC 2.3.1.16, 2.3.1.9), encoded by CU928158_2_1505 or CU928158_2_1539 or CU928158_2_2641 or CU928158_2_3449 or CU928158_2_759 or CU928158_2_870. KEGG R00829; MetaNetX MNXR94967.
- 2 Acetyl-CoA <=> CoA + Acetoacetyl-CoA in the cytosol. Acetyl-CoA:acetyl-CoA C-acetyltransferase (EC 2.3.1.16, 2.3.1.9), encoded by CU928158_2_1505 or CU928158_2_1539 or CU928158_2_2641 or CU928158_2_3449 or CU928158_2_759 or CU928158_2_870. KEGG R00238; MetaNetX MNXR95194.
- Acetyl-CoA + Propionyl-CoA <=> CoA + 2-Methylacetoacetyl-CoA in the cytosol. acetyl-CoA:propanoyl-CoA 2-C-acetyltransferase (EC 2.3.1.16, 2.3.1.9), encoded by CU928158_2_1505 or CU928158_2_1539 or CU928158_2_2641 or CU928158_2_3449 or CU928158_2_759 or CU928158_2_870. KEGG R00927; MetaNetX MNXR95195.
- Acetyl-CoA + Butyryl-CoA <=> CoA + 3-Oxohexanoyl-CoA in the cytosol. butanoyl-CoA:acetyl-CoA C-butanoyltransferase (EC 2.3.1.16, 2.3.1.9), encoded by CU928158_2_1505 or CU928158_2_1539 or CU928158_2_2641 or CU928158_2_3449 or CU928158_2_759 or CU928158_2_870. KEGG R01177; MetaNetX MNXR95196.
- Acetyl-CoA + Octanoyl-CoA <=> CoA + 3-Oxodecanoyl-CoA in the cytosol. Octanoyl-CoA:acetyl-CoA C-acyltransferase (EC 2.3.1.16, 2.3.1.9), encoded by CU928158_2_1505 or CU928158_2_1539 or CU928158_2_2641 or CU928158_2_3449 or CU928158_2_759 or CU928158_2_870. KEGG R03778; MetaNetX MNXR95198.
- Acetyl-CoA + Myristoyl-CoA <=> CoA + 3-Oxopalmitoyl-CoA in the cytosol. myristoyl-CoA:acetylCoA C-myristoyltransferase (EC 2.3.1.16, 2.3.1.9), encoded by CU928158_2_1505 or CU928158_2_1539 or CU928158_2_2641 or CU928158_2_3449 or CU928158_2_759 or CU928158_2_870. KEGG R03991; MetaNetX MNXR95203.
- Acetyl-CoA + Decanoyl-CoA <=> CoA + 3-Oxododecanoyl-CoA in the cytosol. Decanoyl-CoA:acetyl-CoA C-acyltransferase (EC 2.3.1.16, 2.3.1.9), encoded by CU928158_2_1505 or CU928158_2_1539 or CU928158_2_2641 or CU928158_2_3449 or CU928158_2_759 or CU928158_2_870. KEGG R04742; MetaNetX MNXR95200.
- Acetyl-CoA + Hexanoyl-CoA <=> CoA + 3-Oxooctanoyl-CoA in the cytosol. Hexanoyl-CoA:acetyl-CoA C-acyltransferase (EC 2.3.1.16, 2.3.1.9), encoded by CU928158_2_1505 or CU928158_2_1539 or CU928158_2_2641 or CU928158_2_3449 or CU928158_2_759 or CU928158_2_870. KEGG R04747; MetaNetX MNXR109092.
- CoA + Benzoyl acetyl-CoA <=> H+ + Acetyl-CoA + Benzoyl-CoA in the cytosol. rxn03796 (EC 2.3.1.16, 2.3.1.9), encoded by CU928158_2_1505 or CU928158_2_1539 or CU928158_2_2641 or CU928158_2_3449 or CU928158_2_759 or CU928158_2_870. KEGG R05506; MetaNetX MNXR109642.
- Acetyl-CoA + Acyl-CoA <=> CoA + 3-Oxoacyl-CoA in the cytosol. Acyl-CoA:acetyl-CoA C-acyltransferase (EC 2.3.1.16, 2.3.1.9), encoded by CU928158_2_1505 or CU928158_2_1539 or CU928158_2_2641 or CU928158_2_3449 or CU928158_2_759 or CU928158_2_870. KEGG R00391; MetaNetX MNXR100928.
- Acetyl-CoA + Lauroyl-CoA <=> CoA + 3-Oxotetradecanoyl-CoA in the cytosol. Lauroyl-CoA:acetyl-CoA C-acyltransferase (EC 2.3.1.16, 2.3.1.9), encoded by CU928158_2_1505 or CU928158_2_1539 or CU928158_2_2641 or CU928158_2_3449 or CU928158_2_759 or CU928158_2_870. KEGG R03858; MetaNetX MNXR95201.
- Acetyl-CoA + OPC6-CoA <=> CoA + 3-Oxo-OPC8-CoA in the cytosol. rxn07681 (EC 2.3.1.16, 2.3.1.9), encoded by CU928158_2_1505 or CU928158_2_1539 or CU928158_2_2641 or CU928158_2_3449 or CU928158_2_759 or CU928158_2_870. KEGG R07891; MetaNetX MNXR111474.
- Acetyl-CoA + OPC4-CoA <=> CoA + 3-Oxo-OPC6-CoA in the cytosol. rxn07685 (EC 2.3.1.16, 2.3.1.9), encoded by CU928158_2_1505 or CU928158_2_1539 or CU928158_2_2641 or CU928158_2_3449 or CU928158_2_759 or CU928158_2_870. KEGG R07895; MetaNetX MNXR111478.
- Acetyl-CoA + (+)-7-Isojasmonic acid CoA <=> CoA + 3-Oxo-OPC4-CoA in the cytosol. rxn07689 (EC 2.3.1.16, 2.3.1.9), encoded by CU928158_2_1505 or CU928158_2_1539 or CU928158_2_2641 or CU928158_2_3449 or CU928158_2_759 or CU928158_2_870. KEGG R07899; MetaNetX MNXR111482.
- Acetyl-CoA + (4Z,7Z,10Z,13Z,16Z,19Z)-Docosahexaenoyl-CoA <=> CoA + (6Z,9Z,12Z,15Z,18Z,21Z)-3-Oxotetracosahexa-6,9,12,15,18,21-enoyl-CoA in the cytosol. rxn07727 (EC 2.3.1.16, 2.3.1.9), encoded by CU928158_2_1505 or CU928158_2_1539 or CU928158_2_2641 or CU928158_2_3449 or CU928158_2_759 or CU928158_2_870. KEGG R07937; MetaNetX MNXR111520.
- Acetyl-CoA + (4Z,7Z,10Z,13Z,16Z)-Docosapentaenoyl-CoA <=> CoA + (6Z,9Z,12Z,15Z,18Z)-3-Oxotetracosapenta-6,9,12,15,18-enoyl-CoA in the cytosol. rxn07743 (EC 2.3.1.16, 2.3.1.9), encoded by CU928158_2_1505 or CU928158_2_1539 or CU928158_2_2641 or CU928158_2_3449 or CU928158_2_759 or CU928158_2_870. KEGG R07953; MetaNetX MNXR111536.
- CoA + 7-Methyl-3-oxo-6-octenoyl-CoA <=> Acetyl-CoA + 5-Methylhex-4-enoyl-CoA in the cytosol. 7-methyl-3-oxo-6-octenoyl-CoA:acetyl-CoA C-acyltransferase (EC 2.3.1.16, 2.3.1.9), encoded by CU928158_2_1505 or CU928158_2_1539 or CU928158_2_2641 or CU928158_2_3449 or CU928158_2_759 or CU928158_2_870. KEGG R08091; MetaNetX MNXR111670.
- CoA + 5-Methyl-3-oxo-4-hexenoyl-CoA <=> H+ + Acetyl-CoA + Dimethylacryloyl-CoA in the cytosol. 3-methylcrotonyl-CoA:acetyl-CoA C-acyltransferase (EC 2.3.1.16, 2.3.1.9), encoded by CU928158_2_1505 or CU928158_2_1539 or CU928158_2_2641 or CU928158_2_3449 or CU928158_2_759 or CU928158_2_870. KEGG R08095; MetaNetX MNXR111674.
- Isopentenyldiphosphate <=> DMAPP in the cytosol. Isopentenyl-diphosphate delta3-delta2-isomerase (EC 5.3.3.2), encoded by CU928158_2_2685. KEGG R01123; MetaNetX MNXR100796.
- CoA + 3alpha,7alpha-Dihydroxy-5beta-24-oxocholestanoyl-CoA => Propionyl-CoA + Chenodeoxyglycocholoyl-CoA in the cytosol. acetyl-CoA C-acyltransferase, putative / 3-ketoacyl-CoA thiolase, putative (EC 2.3.1.16, 2.3.1.9), encoded by CU928158_2_1505 or CU928158_2_1539 or CU928158_2_2641 or CU928158_2_3449 or CU928158_2_759 or CU928158_2_870.
- CoA + 3-Oxostearoyl-CoA => H+ + Acetyl-CoA + Palmitoyl-CoA in the cytosol. 3-ketoacyl-CoA thiolase (EC 2.3.1.16, 2.3.1.9), encoded by CU928158_2_1505 or CU928158_2_1539 or CU928158_2_2641 or CU928158_2_3449 or CU928158_2_759 or CU928158_2_870.
- Isopentenyl phosphate <=> DMAP in the cytosol. Isopentenyl phosphate isomerase (EC 5.3.3.2), encoded by CU928158_2_2685.